ATP-driven transport in an organism or community that the file does not name
Subsystem of Model Exported from COBRA Toolbox (francescodc87/Multi-omics-study-of-Planobispora-rosea), a genome-scale metabolic model of an organism or community that the file does not name. It holds 3 reactions and 17 genes.
The model file names no subsystems; reactions are grouped by the subsystem or pathway that their identifiers have in BiGG, VMH, KEGG or MetaCyc, so a group may be only a fragment of its pathway.

reaction | equation | compartment | EC | gene rule | PMID
L-arginine transport via ABC system | L-Arginine [extracellular] + ATP [cytoplasm] + H2O [cytoplasm] -> ADP [cytoplasm] + L-Arginine [cytoplasm] + H+ [cytoplasm] + Phosphate [cytoplasm] | several | 3.6.3.21 | COBRAProtein1066 and COBRAProtein1015 and COBRAProtein1016 and COBRAProtein1014 | -
L-lysine transport via ABC system | ATP [cytoplasm] + H2O [cytoplasm] + L-Lysine [extracellular] -> ADP [cytoplasm] + H+ [cytoplasm] + L-Lysine [cytoplasm] + Phosphate [cytoplasm] | several | 3.6.3.21 | COBRAProtein1066 and COBRAProtein1015 and COBRAProtein1016 and COBRAProtein1014 | -
L-threonine transport via ABC system | ATP [cytoplasm] + H2O [cytoplasm] + L-Threonine [extracellular] -> ADP [cytoplasm] + H+ [cytoplasm] + Phosphate [cytoplasm] + L-Threonine [cytoplasm] | several | - | (COBRAProtein981 and COBRAProtein982 and COBRAProtein979 and COBRAProtein980 and COBRAProtein978) or (COBRAProtein988 and COBRAProtein989 and COBRAProtein984 and COBRAProtein985 and COBRAProtein983) or (COBRAProtein988 and COBRAProtein989 and COBRAProtein990 and COBRAProtein991 and COBRAProtein992) | -

Genes: COBRAProtein1066, COBRAProtein1015, COBRAProtein1016, COBRAProtein1014, COBRAProtein981, COBRAProtein982, COBRAProtein979, COBRAProtein980, COBRAProtein978, COBRAProtein988, COBRAProtein989, COBRAProtein984, COBRAProtein985, COBRAProtein983, COBRAProtein990, COBRAProtein991, COBRAProtein992